A KEGG organism pathway
Organism: Vibrio sp. J383 (Prokaryotes > Bacteria > other Gammaproteobacteria > Vibrio)
The steps and any description are KEGG's general ones. This genome's genes are matched to them by orthology.
Only part of this genome's gene assignments is listed here.

## Reactions
  Succinate <=> Fumarate. Quinone + Succinate <=> Hydroquinone + Fumarate (R02164, EC 1.3.5.1). Catalysed by succinate dehydrogenase flavoprotein subunit: sdhA (M4S28_13085); succinate dehydrogenase membrane anchor subunit: sdhD (M4S28_13090); succinate dehydrogenase flavoprotein subunit: frdA (M4S28_02480); succinate dehydrogenase iron-sulfur subunit: M4S28_02475; succinate dehydrogenase subunit C: frdC (M4S28_02470); succinate dehydrogenase subunit D: frdD (M4S28_02465).
  Pyruvate => Acetyl-CoA. Acetyl-CoA + Formate <=> CoA + Pyruvate (R00212, EC 2.3.1.54). Catalysed by formate C-acetyltransferase: pflB (M4S28_12135).
  Pyruvate => (S)-2-Acetolactate. (S)-2-Acetolactate + CO2 <=> 2 Pyruvate (R00226, EC 2.2.1.6). Catalysed by acetolactate synthase I/III small subunit: ilvN (M4S28_03225); acetolactate synthase II small subunit: ilvM (M4S28_01215).
  Butanal => Butanoyl-CoA. Butanal + CoA + NAD+ <=> Butanoyl-CoA + NADH + H+ (R01172, EC 1.2.1.10). Catalysed by acetaldehyde dehydrogenase / alcohol dehydrogenase: adhE (M4S28_12595).
  Crotonoyl-CoA <=> (S)-3-Hydroxybutanoyl-CoA. (S)-3-Hydroxybutanoyl-CoA <=> Crotonoyl-CoA + H2O (R03026, EC 4.2.1.17). Catalysed by 3-hydroxyacyl-CoA dehydrogenase / enoyl-CoA hydratase / 3-hydroxybutyryl-CoA epimerase: fadJ (M4S28_05540); 3-hydroxyacyl-CoA dehydrogenase / enoyl-CoA hydratase / 3-hydroxybutyryl-CoA epimerase / enoyl-CoA isomerase: fadB (M4S28_01440).
  (S)-3-Hydroxybutanoyl-CoA <=> Acetoacetyl-CoA. (S)-3-Hydroxybutanoyl-CoA + NAD+ <=> Acetoacetyl-CoA + NADH + H+ (R01975, EC 1.1.1.35). Catalysed by 3-hydroxyacyl-CoA dehydrogenase / enoyl-CoA hydratase / 3-hydroxybutyryl-CoA epimerase: fadJ; 3-hydroxyacyl-CoA dehydrogenase / enoyl-CoA hydratase / 3-hydroxybutyryl-CoA epimerase / enoyl-CoA isomerase: fadB.
  (S)-3-Hydroxybutanoyl-CoA <=> (R)-3-Hydroxybutanoyl-CoA (R03276, EC 5.1.2.3). Catalysed by 3-hydroxyacyl-CoA dehydrogenase / enoyl-CoA hydratase / 3-hydroxybutyryl-CoA epimerase: fadJ; 3-hydroxyacyl-CoA dehydrogenase / enoyl-CoA hydratase / 3-hydroxybutyryl-CoA epimerase / enoyl-CoA isomerase: fadB.

This pathway is Butanoate metabolism - Vibrio sp. J383.
KEGG pathway viz00650
Class: Metabolism > Carbohydrate metabolism
